Pathway: Metabolic pathways - Mugil cephalus (flathead mullet) (part 14 of 14)
KEGG pathway mcep01100
Organism: Mugil cephalus (flathead mullet) (Eukaryotes > Animals > Fishes > other Teleostei)
Genes are placed on KEGG's reference pathway by orthology. The organism may not use every step.

Further reactions:
  15(S)-HPETE <=> 15H-11,12-EETA (R07042, EC 1.14.14.1). Catalysed by cytochrome P450 family 2 subfamily J: 125009828.
  15H-11,12-EETA <=> 11,12,15-THETA. 15H-11,12-EETA + H2O <=> 11,12,15-THETA (R07044, EC 1.14.14.1). Catalysed by cytochrome P450 family 2 subfamily J: 125009828.
  11H-14,15-EETA <=> 11,14,15-THETA. 11H-14,15-EETA + H2O <=> 11,14,15-THETA (R07045, EC 1.14.14.1). Catalysed by cytochrome P450 family 2 subfamily J: 125009828.
  19(S)-HETE <=> Arachidonate. Arachidonate + [Reduced NADPH---hemoprotein reductase] + Oxygen <=> 19(S)-HETE + [Oxidized NADPH---hemoprotein reductase] + H2O (R07046, EC 1.14.14.1, 1.14.14.80). Catalysed by cytochrome P450 family 2 subfamily J: 125009828; long-chain fatty acid omega-monooxygenase: cyp2u1.
  9(10)-EpOME <=> Linoleate. Linoleate + Oxygen + NADPH + H+ <=> 9(10)-EpOME + NADP+ + H2O (R07055, EC 1.14.14.1). Catalysed by cytochrome P450 family 2 subfamily J: 125009828; cytochrome P450 family 3 subfamily A: 125004587, 125004588, 125018446, 125018447, 125019812.
  12(13)-EpOME <=> Linoleate. Linoleate + Oxygen + NADPH + H+ <=> 12(13)-EpOME + NADP+ + H2O (R07056, EC 1.14.14.1). Catalysed by cytochrome P450 family 2 subfamily J: 125009828; cytochrome P450 family 3 subfamily A: 125004587, 125004588, 125018446, 125018447, 125019812.
  1-(1-Alkenyl)-sn-glycero-3-phosphoethanolamine <=> O-1-Alk-1-enyl-2-acyl-sn-glycero-3-phosphoethanolamine. O-1-Alk-1-enyl-2-acyl-sn-glycero-3-phosphoethanolamine + H2O <=> 1-(1-Alkenyl)-sn-glycero-3-phosphoethanolamine + Carboxylate (R07379, EC 3.1.1.4). Catalysed by secretory phospholipase A2: pla2g3, 124996814, pla2g10, pla2g12a, 125003950, 125011850, pla2g1b, 125012413, proca1, pla2g12b; phospholipase B1, membrane-associated: 124999095, 124999530, plb1, 125023391; cytosolic phospholipase A2: 124998015, 125000784, 125000785, 125001211, 125001212, 125001218, 125009703; calcium-independent phospholipase A2: pla2g6; HRAS-like suppressor 3: plaat1l, 125008549, 125008631.
  1-(1-Alkenyl)-sn-glycero-3-phosphoethanolamine <=> 1-(1-Alkenyl)-sn-glycerol. 1-(1-Alkenyl)-sn-glycero-3-phosphoethanolamine + H2O <=> 1-(1-Alkenyl)-sn-glycerol + Ethanolamine phosphate (R07380, EC 3.1.4.-). Catalysed by ectonucleotide pyrophosphatase/phosphodiesterase family member 6: enpp6 (125008170).
  1-(1-Alkenyl)-sn-glycero-3-phosphoethanolamine <=> 1-(1-Alkenyl)-sn-glycero-3-phosphate. 1-(1-Alkenyl)-sn-glycero-3-phosphoethanolamine + H2O <=> 1-(1-Alkenyl)-sn-glycero-3-phosphate + Ethanolamine (R07388, EC 3.1.4.39). Catalysed by ectonucleotide pyrophosphatase/phosphodiesterase family member 2: enpp2 (125015799), enpp2l (125019955); lysophospholipase D: gdpd3a (124997480), gdpd1 (125014165).
  4-Fluoromuconolactone <=> 2-Maleylacetate. 4-Fluoromuconolactone + H2O <=> 2-Maleylacetate + Hydrofluoric acid (R08121, EC 3.1.1.45). Catalysed by carboxymethylenebutenolidase: cmbl.
  9-cis-Retinol <=> 9-cis-Retinal. 9-cis-Retinol + NAD+ <=> 9-cis-Retinal + NADH + H+ (R08382, EC 1.1.1.315). Catalysed by 11-cis-retinol dehydrogenase / 3alpha-hydroxysteroid dehydrogenase: rdh5.
  9-cis-Retinal <=> 9-cis-Retinoic acid. 9-cis-Retinal + Oxygen + H2O <=> 9-cis-Retinoic acid + Hydrogen peroxide (R08384, EC 1.2.3.1). Catalysed by aldehyde oxidase: 125001147, 125001148.
  9-cis-Retinal <=> 9-cis-Retinoic acid. 9-cis-Retinal + NAD+ + H2O <=> 9-cis-Retinoic acid + NADH + H+ (R08385, EC 1.2.1.36). Catalysed by retinal dehydrogenase: aldh1a2, aldh1a3.
  9-cis-Retinol <=> 9-cis-Retinal. 9-cis-Retinol + NADP+ <=> 9-cis-Retinal + NADPH + H+ (R08383, EC 1.1.1.-). Catalysed by dehydrogenase/reductase SDR family member 4: dhrs4; retinol dehydrogenase 12: si:dkey-73n8.3, zgc:112332, rdh12l, 125005665, 125015435, crdhl, rdh12.
  Allopregnanolone <=> 5alpha-Pregnane-3alpha,17alpha-diol-20-one. Allopregnanolone + [Reduced NADPH---hemoprotein reductase] + Oxygen <=> 5alpha-Pregnane-3alpha,17alpha-diol-20-one + [Oxidized NADPH---hemoprotein reductase] + H2O (R13213, EC 1.14.14.19). Catalysed by steroid 17alpha-monooxygenase / 17alpha-hydroxyprogesterone deacetylase: 125009171, cyp17a1.
  N-Acetyl-D-galactosamine <=> N-Acetyl-alpha-D-galactosamine 1-phosphate. N-Acetyl-D-galactosamine + ATP <=> N-Acetyl-alpha-D-galactosamine 1-phosphate + ADP (R08967, EC 2.7.1.157). Catalysed by N-acetylgalactosamine kinase: galk2 (125014347).
  Links Long-chain acyl-CoA and CoA. Long-chain acyl-CoA + H2O <=> Long-chain fatty acid + CoA (R09450, EC 3.1.2.2). Catalysed by acyl-coenzyme A thioesterase 1/2/4: acot20, 125000348, 125010110; acyl-coenzyme A thioesterase THEM4: them4 (125016854); acyl-coenzyme A thioesterase 7: acot7; acyl-coenzyme A thioesterase MBLAC2: mblac2 (125011791).
  Prostaglandin F2alpha <=> Prostaglandin H2. Thioredoxin + Prostaglandin H2 <=> Thioredoxin disulfide + Prostaglandin F2alpha (R09506, EC 1.11.1.20). Catalysed by prostamide/prostaglandin F2alpha synthase: prxl2b (125006154).
  FADH2 <=> FAD. FAD + NADPH + H+ <=> FADH2 + NADP+ (R09520, EC 1.5.1.30). Catalysed by biliverdin reductase / flavin reductase: blvrb.
  Phosphatidylinositol-3,4,5-trisphosphate <=> 1-Phosphatidyl-1D-myo-inositol 3,4-bisphosphate. Phosphatidylinositol-3,4,5-trisphosphate + H2O <=> 1-Phosphatidyl-1D-myo-inositol 3,4-bisphosphate + Orthophosphate (R09827, EC 3.1.3.36, 3.1.3.86). Catalysed by inositol polyphosphate 5-phosphatase INPP5B/F: ocrl, inpp5b; phosphatidylinositol-3,4,5-trisphosphate 5-phosphatase 1: inpp5d (125008966); phosphatidylinositol-3,4,5-trisphosphate 5-phosphatase 2: inppl1b (125007851), inppl1a (125013387); inositol polyphosphate 5-phosphatase INPP5E: inpp5e; synaptojanin: synj1.
  Leukotriene C4 <=> Leukotriene D4. Leukotriene C4 + H2O <=> Leukotriene D4 + L-Glutamate (R09875, EC 3.4.19.14). Catalysed by gamma-glutamyltranspeptidase / glutathione hydrolase / leukotriene-C4 hydrolase: ggt1b, ggt5b, ggt5a, ggt1a.
  2,3-Epoxymenaquinone <=> Menaquinol. 2,3-Epoxymenaquinone + Gla protein + H2O <=> Menaquinol + Gla protein precursor + CO2 + Oxygen (R09991, EC 4.1.1.90). Catalysed by vitamin K-dependent gamma-carboxylase: ggcx.
  2,3-Epoxymenaquinone <=> Menaquinone. 2,3-Epoxymenaquinone + Dithiothreitol <=> Menaquinone + Oxidized dithiothreitol + H2O (R09992, EC 1.17.4.4). Catalysed by vitamin-K-epoxide reductase (warfarin-sensitive): vkorc1l1, vkorc1.
  Linamarin <=> Acetone cyanohydrin. Linamarin + H2O <=> Acetone cyanohydrin + beta-D-Glucose (R10040, EC 3.2.1.21). Catalysed by beta-glucosidase: gba3.
  N-Acetylaspartylglutamate <=> N-Acetyl-L-aspartate. ATP + N-Acetyl-L-aspartate + L-Glutamate <=> ADP + Orthophosphate + N-Acetylaspartylglutamate (R10678, EC 6.3.2.41). Catalysed by beta-citrylglutamate/N-acetylaspartylglutamate synthase: rimkla.
  Very-long-chain (3R)-3-hydroxyacyl-CoA <=> Very-long-chain 3-oxoacyl-CoA. Very-long-chain (3R)-3-hydroxyacyl-CoA + NADP+ <=> Very-long-chain 3-oxoacyl-CoA + NADPH + H+ (R10826, EC 1.1.1.330). Catalysed by 17beta-estradiol 17-dehydrogenase / very-long-chain 3-oxoacyl-CoA reductase: hsd17b12b, hsd17b12a, hsd20b2.
  Very-long-chain (3R)-3-hydroxyacyl-CoA <=> Very-long-chain trans-2,3-dehydroacyl-CoA. Very-long-chain (3R)-3-hydroxyacyl-CoA <=> Very-long-chain trans-2,3-dehydroacyl-CoA + H2O (R10827, EC 4.2.1.134). Catalysed by very-long-chain (3R)-3-hydroxyacyl-CoA dehydratase: hacd1 (124995646), hacd4 (124996840), 125005913, hacd3 (125014801), hacd2 (125017837).
  1-Phosphatidyl-1D-myo-inositol 3,5-bisphosphate <=> 1-Phosphatidyl-1D-myo-inositol 5-phosphate. 1-Phosphatidyl-1D-myo-inositol 3,5-bisphosphate + H2O <=> 1-Phosphatidyl-1D-myo-inositol 5-phosphate + Orthophosphate (R10928, EC 3.1.3.95). Catalysed by myotubularin: mtm1; myotubularin-related protein 1/2: mtmr2 (125021666), mtmr1a (125022194); myotubularin-related protein 3/4: mtmr3 (125012714), mtmr4 (125021075); myotubularin-related protein 6/7/8: mtmr6 (124995907), mtmr7a (125008565); myotubularin-related protein 14: mtmr14 (125006240).
  1-Phosphatidyl-1D-myo-inositol 5-phosphate <=> 1-Phosphatidyl-D-myo-inositol 4,5-bisphosphate. ATP + 1-Phosphatidyl-1D-myo-inositol 5-phosphate <=> ADP + 1-Phosphatidyl-D-myo-inositol 4,5-bisphosphate (R05803, EC 2.7.1.149). Catalysed by 1-phosphatidylinositol-5-phosphate 4-kinase: 125003897, pip4k2ca (125004201), 125006870, pip4k2aa (125024457).
  (S)-2-Aminobutanoate <=> 2-Oxobutanoate. (S)-2-Aminobutanoate + 2-Oxoglutarate <=> 2-Oxobutanoate + L-Glutamate (R10991, EC 2.6.1.42). Catalysed by branched-chain amino acid aminotransferase: 124998265, bcat1.
  (S)-2-Aminobutanoate <=> 2-Oxobutanoate. L-Alanine + 2-Oxobutanoate <=> Pyruvate + (S)-2-Aminobutanoate (R10992, EC 2.6.1.44). Catalysed by alanine-glyoxylate transaminase / (R)-3-amino-2-methylpropionate-pyruvate transaminase: 124996355, 124996590.
  (S)-2-Aminobutanoate <=> gamma-L-Glutamyl-L-2-aminobutyrate. ATP + L-Glutamate + (S)-2-Aminobutanoate <=> ADP + Orthophosphate + gamma-L-Glutamyl-L-2-aminobutyrate (R10993, EC 6.3.2.2). Catalysed by glutamate---cysteine ligase catalytic subunit: gclc; glutamate---cysteine ligase regulatory subunit: gclm.
  gamma-L-Glutamyl-L-2-aminobutyrate <=> Ophthalmate. ATP + gamma-L-Glutamyl-L-2-aminobutyrate + Glycine <=> ADP + Orthophosphate + Ophthalmate (R10994, EC 6.3.2.3). Catalysed by glutathione synthase: 125015485, gss.
  1-Phosphatidyl-1D-myo-inositol 3,5-bisphosphate <=> 1-Phosphatidyl-1D-myo-inositol 3-phosphate. 1-Phosphatidyl-1D-myo-inositol 3,5-bisphosphate + H2O <=> 1-Phosphatidyl-1D-myo-inositol 3-phosphate + Orthophosphate (R12124, EC 3.1.3.-). Catalysed by phosphatidylinositol 3,5-bisphosphate 5-phosphatase: fig4a (124998989).
  Polyprenol <=> Dolichol. Dolichol + NADP+ <=> Polyprenol + NADPH + H+ (R12299, EC 1.3.1.94). Catalysed by 3-oxo-5-alpha-steroid 4-dehydrogenase 3 / polyprenol reductase: srd5a3.
  Dolichol <=> Dolichyl phosphate. CTP + Dolichol <=> CDP + Dolichyl phosphate (R01018, EC 2.7.1.108). Catalysed by dolichol kinase: dolk (124996378).
  Dolichol <=> Dolichal. Dolichol + NADP+ <=> Dolichal + NADPH + H+ (R13403, EC 1.1.1.441). Catalysed by polyprenol dehydrogenase [NAD(P)H]: 125017832.
  Dolichal <=> ditrans,polycis-Polyprenal. Dolichal + NADP+ <=> ditrans,polycis-Polyprenal + NADPH + H+ (R13444, EC 1.3.1.94). Catalysed by 3-oxo-5-alpha-steroid 4-dehydrogenase 3 / polyprenol reductase: srd5a3.
  C22972 <=> C22966 + Hexadecanoic acid. C22972 + H2O <=> C22966 + Hexadecanoic acid (R12687, EC 3.-.-.-). Catalysed by GPI inositol-deacylase: pgap1.
  C22966 <=> C22967. C22966 + H2O <=> C22967 + Unsaturated fatty acid (R13395, EC 3.1.1.-). Catalysed by post-GPI attachment to proteins factor 3: pgap3.
  Daidzin <=> Daidzein. Daidzin + H2O <=> Daidzein + beta-D-Glucose (R13051, EC 3.2.1.21). Catalysed by beta-glucosidase: gba3.
  5alpha-Pregnane-3,20-dione <=> 5alpha-Pregnan-17alpha-ol-3,20-dione. 5alpha-Pregnane-3,20-dione + [Reduced NADPH---hemoprotein reductase] + Oxygen <=> 5alpha-Pregnan-17alpha-ol-3,20-dione + [Oxidized NADPH---hemoprotein reductase] + H2O (R13212, EC 1.14.14.19). Catalysed by steroid 17alpha-monooxygenase / 17alpha-hydroxyprogesterone deacetylase: 125009171, cyp17a1.
  (GlcN)1 (Man)3 (EtN)2 (P)2 (protein)1 (Ino-P)1 <=> (GalNAc)1 (GlcN)1 (Man)3 (EtN)2 (P)2 (protein)1 (Ino-P)1. UDP-N-acetyl-D-galactosamine + G13046 <=> UDP + G13350 (R13390). Catalysed by post-GPI attachment to proteins factor 4: pgap4 (125003564).
  (GalNAc)1 (GlcN)1 (Man)3 (EtN)2 (P)2 (protein)1 (Ino-P)1 <=> (Gal)1 (GalNAc)1 (GlcN)1 (Man)3 (EtN)2 (P)2 (protein)1 (Ino-P)1. UDP-D-galactose + G13350 <=> UDP + G13351 (R13391, EC 2.4.1.62). Catalysed by ganglioside galactosyltransferase: b3galt4.
  Polyprenol <=> ditrans,polycis-Polyprenal. Polyprenol + NAD+ <=> ditrans,polycis-Polyprenal + NADH + H+ (R13402, EC 1.1.1.441). Catalysed by polyprenol dehydrogenase [NAD(P)H]: 125017832.
  21-Deoxycortisol <=> 11beta-Hydroxyandrost-4-ene-3,17-dione. 21-Deoxycortisol + [Reduced NADPH---hemoprotein reductase] + Oxygen <=> 11beta-Hydroxyandrost-4-ene-3,17-dione + Acetate + [Oxidized NADPH---hemoprotein reductase] + H2O (R13460, EC 1.14.14.32). Catalysed by steroid 17alpha-monooxygenase / 17alpha-hydroxyprogesterone deacetylase: 125009171, cyp17a1.
  Acyl-[acyl-carrier protein] + Malonyl-[acyl-carrier protein] <=> 3-Oxoacyl-[acyl-carrier protein] + CO2 + Acyl-carrier protein (R02768, EC 2.3.1.179). Catalysed by 3-oxoacyl-[acyl-carrier-protein] synthase II: 125019464, 125019465.

Other genes on the map:
  uqcrfs1 (125014797): ubiquinol-cytochrome c reductase iron-sulfur subunit [K00411; EC 7.1.1.8]
  cyc1 (125007062): ubiquinol-cytochrome c reductase cytochrome c1 subunit [K00413]
  uqcrc1 (125007144): cytochrome b-c1 complex subunit 1, mitochondrial [K00414]
  uqcrc2b (125023004): cytochrome b-c1 complex subunit 2, mitochondrial isoform X1 [K00415]
  uqcrb (125020321): ubiquinol-cytochrome c reductase subunit 7 [K00417]
  uqcrq (125008710): ubiquinol-cytochrome c reductase subunit 8 [K00418]
  scdb (125018682): stearoyl-CoA desaturase B [K00507; EC 1.14.19.1]
  scd (125022739): acyl-CoA desaturase [K00507; EC 1.14.19.1]
  b3gat1a (125013513): galactosylgalactosylxylosylprotein 3-beta-glucuronosyltransferase 1 isoform X1 [K00735; EC 2.4.1.135]
  b3gat1b (125021723): galactosylgalactosylxylosylprotein 3-beta-glucuronosyltransferase 1 [K00735; EC 2.4.1.135]
  st6gal2a (125017504): beta-galactoside alpha-2,6-sialyltransferase 2 [K00779; EC 2.4.3.1]
  125016364: H+/K+-exchanging ATPase subunit alpha [K01542; EC 7.2.2.19]
  125005523: H+/K+-exchanging ATPase subunit beta [K01543; EC 7.2.2.19]
  glceb (125005684): heparosan-N-sulfate-glucuronate 5-epimerase [K01793; EC 5.1.3.17]
  atp5pb (124997493): F-type H+-transporting ATPase subunit b [K02127]
  atp5mc1 (124998310): F-type H+-transporting ATPase subunit c [K02128]
  125005475: F-type H+-transporting ATPase subunit c [K02128]
  atp5mc3a (125017445): F-type H+-transporting ATPase subunit c [K02128]
  atp5mf (124998473): F-type H+-transporting ATPase subunit f [K02130]
  atp5pf (125001139): F-type H+-transporting ATPase subunit 6 [K02131]
  atp5f1a (124996932): F-type H+-transporting ATPase subunit alpha [K02132]
  125012389: F-type H+-transporting ATPase subunit alpha [K02132]
  atp5f1d (125010021): F-type H+-transporting ATPase subunit delta [K02134]
  atp5f1c (125000458): F-type H+-transporting ATPase subunit gamma [K02136]
  atp5po (125007774): F-type H+-transporting ATPase subunit O [K02137]
  atp5pd (125004733): F-type H+-transporting ATPase subunit d [K02138]
  125011183: F-type H+-transporting ATPase subunit g [K02140]
  atp5mg (125021171): F-type H+-transporting ATPase subunit g [K02140]
  atp6v1h (125010694): V-type proton ATPase subunit H isoform X1 [K02144]
  atp6v1ab (124995651): V-type proton ATPase catalytic subunit A [K02145; EC 7.1.2.2]
  125021419: V-type H+-transporting ATPase subunit A [K02145; EC 7.1.2.2]
  atp6v1b2b (124996961): V-type proton ATPase subunit B, brain isoform [K02147]
  atp6v1b2a (125018745): V-type proton ATPase subunit B, kidney isoform [K02147]
  125016926: V-type H+-transporting ATPase subunit C [K02148]
  atp6v1c1b (125020370): V-type proton ATPase subunit C 1-B [K02148]
  atp6v1c2 (125023858): V-type proton ATPase subunit C 1-B [K02148]
  atp6v1d (124998775): V-type proton ATPase subunit D [K02149]
  atp6v1e1b (124999937): V-type proton ATPase subunit E 1 [K02150]
  atp6v1e1a (125014842): V-type proton ATPase subunit E 1a [K02150]
  atp6v1g1 (124996872): V-type proton ATPase subunit G 1 [K02152]
  atp6v0e2 (125002584): V-type H+-transporting ATPase subunit e [K02153]
  atp6v0e1 (125008202): V-type H+-transporting ATPase subunit e [K02153]
  atp6v0a2a (124996657): V-type proton ATPase 116 kDa subunit a 2 isoform X1 [K02154]
  atp6v0a1a (124997881): V-type proton ATPase 116 kDa subunit a isoform X1 [K02154]
  tcirg1b (125008377): T cell immune regulator 1, ATPase H+ transporting V0 subunit a3b [K02154]
  atp6v0a2b (125012135): V-type proton ATPase 116 kDa subunit A [K02154]
  125022344: V-type proton ATPase 116 kDa subunit a 1-like isoform X1 [K02154]
  atp6v0ca (124998325): V-type H+-transporting ATPase 16kDa proteolipid subunit [K02155]
  atp6v0cb (125022126): V-type H+-transporting ATPase 16kDa proteolipid subunit [K02155]
  cox11 (125022402): cytochrome c oxidase assembly protein subunit 11 [K02258]
  125018771: cytochrome c oxidase subunit 5b [K02265]
  125015706: cytochrome c oxidase subunit 6B1 [K02267]
  125006866: cytochrome c oxidase subunit 6c [K02268]
  125021154: cytochrome c oxidase subunit 7b [K02271]
  fuom (125019304): L-fucose mutarotase [K02431; EC 5.1.3.29]
  gnpda1 (125007947): glucosamine-6-phosphate isomerase 1 [K02564; EC 3.5.99.6]
  ndst1a (125007896): heparan sulfate N-deacetylase/N-sulfotransferase NDST1 [K02576; EC 3.5.1.-, 2.8.2.8]
  ndst2a (125019121): heparan sulfate N-deacetylase/N-sulfotransferase NDST2 [K02577; EC 3.5.1.-, 2.8.2.8]
  ndst3 (125004306): heparan sulfate N-deacetylase/N-sulfotransferase NDST4 [K02579; EC 3.5.1.-, 2.8.2.8]
  slc33a1 (125014101): acetyl-coenzyme A transporter 1 [K03372; EC 2.3.1.-]
  atp6v0b (125010577): V-type H+-transporting ATPase 21kDa proteolipid subunit [K03661]
  atp6ap1a (125023029): V-type H+-transporting ATPase S1 subunit [K03662]
  atp6ap1b (125023844): V-type H+-transporting ATPase S1 subunit [K03662]
  ndufs4 (125012917): NADH dehydrogenase (ubiquinone) Fe-S protein 4 [K03937]
  ndufs5 (125020017): NADH dehydrogenase (ubiquinone) Fe-S protein 5 [K03938]
  ndufs6 (125020524): NADH dehydrogenase (ubiquinone) Fe-S protein 6 [K03939]
  ndufa2 (125021575): NADH dehydrogenase (ubiquinone) 1 alpha subcomplex subunit 2 [K03946]
  ndufa3 (125016170): NADH dehydrogenase (ubiquinone) 1 alpha subcomplex subunit 3 [K03947]
  coxfa4a (124997460): NADH dehydrogenase (ubiquinone) 1 alpha subcomplex subunit 4 [K03948]
  ndufa4l2a (124998317): NADH dehydrogenase (ubiquinone) 1 alpha subcomplex subunit 4 [K03948]
  125006853: NADH dehydrogenase (ubiquinone) 1 alpha subcomplex subunit 4 [K03948]
  coxfa4b (125022004): NADH dehydrogenase (ubiquinone) 1 alpha subcomplex subunit 4 [K03948]
  ndufa5 (124999841): NADH dehydrogenase (ubiquinone) 1 alpha subcomplex subunit 5 [K03949]
  ndufa6 (124998230): NADH dehydrogenase (ubiquinone) 1 alpha subcomplex subunit 6 [K03950]
  ndufa7 (125009818): NADH dehydrogenase (ubiquinone) 1 alpha subcomplex subunit 7 [K03951]
  ndufa8 (124997110): NADH dehydrogenase (ubiquinone) 1 alpha subcomplex subunit 8 [K03952]
  ndufa9a (125015367): NADH dehydrogenase (ubiquinone) 1 alpha subcomplex subunit 9 [K03953]
  ndufa10 (125018061): NADH dehydrogenase (ubiquinone) 1 alpha subcomplex subunit 10 [K03954]
  ndufab1b (124997546): NADH dehydrogenase (ubiquinone) 1 alpha/beta subcomplex 1, acyl-carrier protein [K03955]
  ndufa11 (125009957): NADH dehydrogenase (ubiquinone) 1 alpha subcomplex subunit 11 [K03956]
  ndufb2 (125000054): NADH dehydrogenase (ubiquinone) 1 beta subcomplex subunit 2 [K03958]
  ndufb3 (125010473): NADH dehydrogenase (ubiquinone) 1 beta subcomplex subunit 3 [K03959]
  ndufb4 (125024383): NADH dehydrogenase (ubiquinone) 1 beta subcomplex subunit 4 [K03960]
  ndufb5 (125008842): NADH dehydrogenase (ubiquinone) 1 beta subcomplex subunit 5 [K03961]
  ndufb6 (125004432): NADH dehydrogenase (ubiquinone) 1 beta subcomplex subunit 6 [K03962]
  ndufb7 (125003992): NADH dehydrogenase (ubiquinone) 1 beta subcomplex subunit 7 [K03963]
  ndufb8 (125022497): NADH dehydrogenase (ubiquinone) 1 beta subcomplex subunit 8 [K03964]
  ndufb9 (125019775): NADH dehydrogenase (ubiquinone) 1 beta subcomplex subunit 9 [K03965]
  ndufb10 (124997876): NADH dehydrogenase (ubiquinone) 1 beta subcomplex subunit 10 [K03966]
  ndufc2 (125013228): NADH dehydrogenase (ubiquinone) 1 subunit C2 [K03968]
  gpaa1 (125011471): glycosylphosphatidylinositol anchor attachment 1 protein [K05289]
  pigk (125010789): GPI-anchor transamidase [K05290]
  pigs (125021792): GPI transamidase component PIG-S [K05291]
  pigt (125020957): GPI transamidase component PIG-T [K05292]
  pigu (125006823): phosphatidylinositol glycan anchor biosynthesis class U protein [K05293]
  125018020: cytochrome c [K08738]
  125018956: cytochrome c [K08738]
  125020121: cytochrome c [K08738]
  b4galnt3b (125014775): beta-1,4-N-acetylgalactosaminyltransferase 3 [K09656; EC 2.4.1.244]
  b4galnt4a (125014914): beta-1,4-N-acetylgalactosaminyltransferase 4 [K09657; EC 2.4.1.244]
  chst10 (125001192): carbohydrate sulfotransferase 10 [K09674; EC 2.8.2.-]
  b3gat2 (125018737): galactosylgalactosylxylosylprotein 3-beta-glucuronosyltransferase 2 [K10157; EC 2.4.1.135]
  ndufb11 (124998951): NADH dehydrogenase (ubiquinone) 1 beta subcomplex subunit 11 [K11351]
  ndufa12 (124999942): NADH dehydrogenase (ubiquinone) 1 alpha subcomplex subunit 12 [K11352]
  ndufa13 (125011482): NADH dehydrogenase (ubiquinone) 1 alpha subcomplex subunit 13 [K11353]
  pdhx (125015174): dihydrolipoamide dehydrogenase-binding protein of pyruvate dehydrogenase complex [K13997]
  pfkfb1 (124996922): 6-phosphofructo-2-kinase / fructose-2,6-biphosphatase 1 [K19028; EC 2.7.1.105, 3.1.3.46]
  125010933: 6-phosphofructo-2-kinase / fructose-2,6-biphosphatase 1 [K19028; EC 2.7.1.105, 3.1.3.46]
  pfkfb2b (125007345): 6-phosphofructo-2-kinase / fructose-2,6-biphosphatase 2 [K19029; EC 2.7.1.105, 3.1.3.46]
  125020448: 6-phosphofructo-2-kinase / fructose-2,6-biphosphatase 2 [K19029; EC 2.7.1.105, 3.1.3.46]
  pfkfb4b (125006556): 6-phosphofructo-2-kinase / fructose-2,6-biphosphatase 4 [K19030; EC 2.7.1.105, 3.1.3.46]
  125007006: 6-phosphofructo-2-kinase / fructose-2,6-biphosphatase 4 [K19030; EC 2.7.1.105, 3.1.3.46]

Modules complete in this genome:
  Steroid hormone biosynthesis, cholesterol => pregnenolone => progesterone (M00107)
  C21-Steroid hormone biosynthesis, progesterone => cortisol/cortisone (M00109)
  C19/C18-Steroid hormone biosynthesis, pregnenolone => androstenedione => estrone (M00110)
  Serine biosynthesis, glycerate-3P => serine (M00020)
  GABA (gamma-Aminobutyrate) shunt (M00027)
  Thyroid hormone biosynthesis, tyrosine => triiodothyronine/thyroxine (M00043)
  C10-C20 isoprenoid biosynthesis, non-plant eukaryotes (M00367)
  Urea cycle (M00029)
  Methionine degradation (M00035)
  Ubiquinone biosynthesis, eukaryotes, 4-hydroxybenzoate + polyprenyl-PP => ubiquinone (M00128)
  Pyrimidine degradation, uracil => beta-alanine, thymine => 3-aminoisobutanoate (M00046)
  Adenine ribonucleotide biosynthesis, IMP => ADP,ATP (M00049)
  Guanine ribonucleotide biosynthesis, IMP => GDP,GTP (M00050)
  Pyrimidine ribonucleotide biosynthesis, UMP => UDP/UTP,CDP/CTP (M00052)
  Inositol phosphate metabolism, PI=> PIP2 => Ins(1,4,5)P3 => Ins(1,3,4,5)P4 (M00130)
  Inositol phosphate metabolism, Ins(1,3,4,5)P4 => Ins(1,3,4)P3 => myo-inositol (M00131)
  Inositol phosphate metabolism, Ins(1,3,4)P3 => phytate (M00132)
  Polyamine biosynthesis, arginine => ornithine => putrescine (M00134)
  Lysine degradation, lysine => saccharopine => acetoacetyl-CoA (M00032)
  Deoxyribonucleotide biosynthesis, ADP/GDP/CDP/UDP => dATP/dGTP/dCTP/dUTP (M00053)
  Methionine salvage pathway (M00034)
  Leucine degradation, leucine => acetoacetate + acetyl-CoA (M00036)
  beta-Oxidation, acyl-CoA synthesis (M00086)
  GABA biosynthesis, eukaryotes, putrescine => GABA (M00135)
  Lactosylceramide biosynthesis (M00066)
  C1-unit interconversion, eukaryotes (M00141)
  N-glycan precursor biosynthesis (M00055)
  Glycosaminoglycan biosynthesis, linkage tetrasaccharide (M00057)
  Glycosaminoglycan biosynthesis, chondroitin sulfate backbone (M00058)
  Glycosaminoglycan biosynthesis, heparan sulfate backbone (M00059)
  Cysteine biosynthesis, homocysteine + serine => cysteine (M00338)
  Melatonin biosynthesis, animals, tryptophan => serotonin => melatonin (M00037)
  Tryptophan metabolism, tryptophan => kynurenine => 2-aminomuconate (M00038)
  Catecholamine biosynthesis, tyrosine => dopamine => noradrenaline => adrenaline (M00042)
  Tyrosine degradation, tyrosine => homogentisate (M00044)
  Histidine degradation, histidine => N-formiminoglutamate => glutamate (M00045)
  Creatine pathway (M00047)
  NADH dehydrogenase (ubiquinone) Fe-S protein/flavoprotein complex, mitochondria (M00143)
  Succinate dehydrogenase (ubiquinone) (M00148)
  Citrate cycle, first carbon oxidation, oxaloacetate => 2-oxoglutarate (M00010)
  Citrate cycle, second carbon oxidation, 2-oxoglutarate => oxaloacetate (M00011)
  Glycolysis, core module involving three-carbon compounds (M00002)
  Gluconeogenesis, oxaloacetate => fructose-6P (M00003)
  Pentose phosphate pathway (Pentose phosphate cycle) (M00004)
  PRPP biosynthesis, ribose-5P => PRPP (M00005)
  Pentose phosphate pathway, oxidative phase, glucose-6P => ribulose-5P (M00006)
  Glycolysis (Embden-Meyerhof pathway), glucose => pyruvate (M00001)
  Glutathione biosynthesis, glutamate => glutathione (M00118)
  Fatty acid elongation in endoplasmic reticulum (M00415)
  Pentose phosphate pathway, non-oxidative phase, fructose-6P => ribose-5P (M00007)
  Citrate cycle (TCA cycle, Krebs cycle) (M00009)
  Cholecalciferol biosynthesis (M00103)
  Glucuronate pathway (uronate pathway) (M00014)
  Proline biosynthesis, glutamate => proline (M00015)
  Coenzyme A biosynthesis, pantothenate => CoA (M00120)
  Acylglycerol degradation (M00098)
  Sphingosine biosynthesis (M00099)
  Cholesterol biosynthesis, FPP => cholesterol (M00101)
  Propanoyl-CoA metabolism, propanoyl-CoA => succinyl-CoA (M00741)
  Purine degradation, xanthine => urea (M00546)
  UDP-Glc biosynthesis, Glc => UDP-Glc (M00549)
  Betaine biosynthesis, choline => betaine (M00555)
  Glycine cleavage system (M00621)
  Galactose degradation, Leloir pathway, galactose => alpha-D-glucose-1P (M00632)
  UDP-Gal biosynthesis, Gal => UDP-Gal (M00554)
  Sulfoglycolipids biosynthesis, ceramide/1-alkyl-2-acylglycerol => sulfatide/seminolipid (M00067)
  Glycosphingolipid biosynthesis, lacto-series, LacCer => Lc4Cer (M00070)
  Glycosphingolipid biosynthesis, neolacto-series, LacCer => nLc4Cer (M00071)
  N-glycosylation by oligosaccharyltransferase (M00072)
  N-glycan precursor trimming (M00073)
  N-glycan biosynthesis, complex type (M00075)
  Dermatan sulfate degradation (M00076)
  Chondroitin sulfate degradation (M00077)
  Heparan sulfate degradation (M00078)
  Keratan sulfate degradation (M00079)
  Fatty acid biosynthesis, initiation (M00082)
  Fatty acid biosynthesis, elongation (M00083)
  Pyruvate oxidation, pyruvate => acetyl-CoA (M00307)
  Fatty acid elongation in mitochondria (M00085)
  beta-Oxidation (M00087)
  Triacylglycerol biosynthesis (M00089)
  Phosphatidylcholine (PC) biosynthesis, choline => PC (M00090)
  Phosphatidylcholine (PC) biosynthesis, PE => PC (M00091)
  Phosphatidylethanolamine (PE) biosynthesis, ethanolamine => PE (M00092)
  Ceramide biosynthesis (M00094)
  beta-Oxidation, peroxisome, VLCFA (M00861)
  Fatty acid biosynthesis in mitochondria, animals (M00873)
  Heme biosynthesis, animals and fungi, glycine => heme (M00868)
  Tetrahydrobiopterin biosynthesis, GTP => BH4 (M00842)
  Arginine biosynthesis, ornithine => arginine (M00844)
  Glycogen degradation, glycogen => glucose-6P (M00855)
  Glycogen biosynthesis, glucose-1P => glycogen/starch (M00854)
  Lipoic acid biosynthesis, eukaryotes, octanoyl-ACP => dihydrolipoyl-H (M00882)
  Lipoic acid biosynthesis, animals and bacteria, octanoyl-ACP => dihydrolipoyl-H => dihydrolipoyl-E2 (M00883)
  Molybdenum cofactor biosynthesis, GTP => molybdenum cofactor (M00880)
  UDP-GlcNAc biosynthesis, eukaryotes, Fru-6P => UDP-GlcNAc (M00892)
  O-glycan biosynthesis, mannose type (core M3) (M00872)
  Pyrimidine deoxyribonucleotide biosynthesis, UDP => dTTP (M00938)
  Proline degradation, proline => glutamate (M00970)
  Proline metabolism (M00972)
  Guanine ribonucleotide degradation, GMP => Urate (M00959)
  CMP-Neu5Ac/Neu5Gc biosynthesis, animals, UDP-GlcNAc => CMP-Neu5Ac => CMP-Neu5Gc (M00955)
  Betaine metabolism, animals, betaine => glycine (M00974)
  Adenine ribonucleotide degradation, AMP => Urate (M00958)
  NAD biosynthesis, tryptophan => quinolinate => NAD (M00912)
  GDP-L-Fuc biosynthesis, GDP-Man => GDP-L-Fuc (M01016)
  GPI-anchor remodeling (M00983)
  UDP-GlcNAc biosynthesis, GlcNAc => UDP-GlcNAc (M01003)
  GDP-Man biosynthesis, Man => GDP-Man (M01015)
  GDP-L-Fuc biosynthesis, L-Fuc => GDP-L-Fuc (M01001)
  GDP-Man biosynthesis, Fru-6P => GDP-Man (M01000)
  C19-Steroid hormone biosynthesis, pregnenolone => testosterone => dihydrotestosterone (M00976)

Related pathways:
  Glycolysis / Gluconeogenesis; Citrate cycle (TCA cycle); Pentose phosphate pathway; Pentose and glucuronate interconversions; Fructose and mannose metabolism; Galactose metabolism; Ascorbate and aldarate metabolism; Fatty acid biosynthesis; Fatty acid elongation; Fatty acid degradation; Steroid biosynthesis; Primary bile acid biosynthesis; Ubiquinone and other terpenoid-quinone biosynthesis; Steroid hormone biosynthesis; Oxidative phosphorylation; Arginine biosynthesis; Purine metabolism; Caffeine metabolism; Pyrimidine metabolism; Alanine, aspartate and glutamate metabolism; Glycine, serine and threonine metabolism; Cysteine and methionine metabolism; Valine, leucine and isoleucine degradation; Valine, leucine and isoleucine biosynthesis; Lysine degradation; Arginine and proline metabolism; Histidine metabolism; Tyrosine metabolism; Phenylalanine metabolism; Tryptophan metabolism; Phenylalanine, tyrosine and tryptophan biosynthesis; beta-Alanine metabolism; Taurine and hypotaurine metabolism; Phosphonate and phosphinate metabolism; Selenocompound metabolism; D-Amino acid metabolism; Glutathione metabolism; Starch and sucrose metabolism; N-Glycan biosynthesis; Other glycan degradation; Mucin type O-glycan biosynthesis; Various types of N-glycan biosynthesis; Other types of O-glycan biosynthesis; Mannose type O-glycan biosynthesis; Amino sugar and nucleotide sugar metabolism; Neomycin, kanamycin and gentamicin biosynthesis; Glycosaminoglycan degradation; Glycosaminoglycan biosynthesis - chondroitin sulfate / dermatan sulfate; Glycosaminoglycan biosynthesis - keratan sulfate; Glycosaminoglycan biosynthesis - heparan sulfate / heparin; Biosynthesis of various nucleotide sugars; Glycerolipid metabolism; Inositol phosphate metabolism; Glycosylphosphatidylinositol (GPI)-anchor biosynthesis; Glycerophospholipid metabolism; Ether lipid metabolism; Arachidonic acid metabolism; Linoleic acid metabolism; alpha-Linolenic acid metabolism; Sphingolipid metabolism; Glycosphingolipid biosynthesis - lacto and neolacto series; Glycosphingolipid biosynthesis - globo and isoglobo series; Glycosphingolipid biosynthesis - ganglio series; Pyruvate metabolism; Glyoxylate and dicarboxylate metabolism; Propanoate metabolism; Butanoate metabolism; One carbon pool by folate; Thiamine metabolism; Riboflavin metabolism; Vitamin B6 metabolism; Nicotinate and nicotinamide metabolism; Pantothenate and CoA biosynthesis; Biotin metabolism; Lipoic acid metabolism; Folate biosynthesis; Retinol metabolism; Porphyrin metabolism; Terpenoid backbone biosynthesis; Nitrogen metabolism; Sulfur metabolism; Metabolism of xenobiotics by cytochrome P450; Drug metabolism - cytochrome P450; Drug metabolism - other enzymes; Biosynthesis of unsaturated fatty acids
